Chloroalkane and chloroalkene degradation - Methanococcus maripaludis DSM 2067
KEGG pathway mmad00625
Organism: Methanococcus maripaludis DSM 2067 (Prokaryotes > Archaea > Methanobacteriota > Methanococcus)
Genes are placed on KEGG's reference pathway by orthology. The organism may not use every step.
Class: Metabolism > Xenobiotics biodegradation and metabolism

Reactions
- Acetylene => Ethylene. Acetylene + Reduced ferredoxin + 2 H+ + ATP + H2O <=> Ethylene + Oxidized ferredoxin + ADP + Orthophosphate (R05496, EC 1.18.6.1). Catalysed by nitrogenase molybdenum-iron protein alpha chain: vnfD (MMJJ_01390); nitrogenase iron protein NifH: nifH1_1 (MMJJ_01420), nifH1_2 (MMJJ_09380); nitrogenase molybdenum-iron protein beta chain: nifK_2 (MMJJ_01380).
